A KEGG organism pathway
Organism: Sphingobium sp. RSMS (Prokaryotes > Bacteria > Alphaproteobacteria > Sphingobium)
Derived from the reference map by orthology, which does not show that the pathway is active here.
Only part of this genome's gene assignments is listed here. (part 4 of 5)

[Further reactions]
* 2-Phosphoglycolate <=> Glycolate. 2-Phosphoglycolate + H2O <=> Glycolate + Orthophosphate (R01334, EC 3.1.3.18). Catalysed by phosphoglycolate phosphatase: EGM87_01400, EGM87_01920.
* Hydroxypyruvate <=> D-Glycerate. D-Glycerate + NADP+ <=> Hydroxypyruvate + NADPH + H+ (R01392, EC 1.1.1.79, 1.1.1.81). Catalysed by glyoxylate/hydroxypyruvate reductase: EGM87_11560.
* D-Glycerate <=> 3-Phospho-D-glycerate. ATP + D-Glycerate <=> ADP + 3-Phospho-D-glycerate (R01514, EC 2.7.1.31). Catalysed by D-glycerate 3-kinase: EGM87_11320.
* GTP <=> 2,5-Diamino-6-(5-phospho-D-ribosylamino)pyrimidin-4(3H)-one. GTP + 4 H2O <=> Formate + 2,5-Diamino-6-(5-phospho-D-ribosylamino)pyrimidin-4(3H)-one + 2 Orthophosphate (R00425, EC 3.5.4.25). Catalysed by GTP cyclohydrolase II: ribA (EGM87_14335); 3,4-dihydroxy 2-butanone 4-phosphate synthase / GTP cyclohydrolase II: ribB (EGM87_15375).
* 2,5-Diamino-6-(5-phospho-D-ribosylamino)pyrimidin-4(3H)-one <=> 5-Amino-6-(5'-phosphoribosylamino)uracil. 2,5-Diamino-6-(5-phospho-D-ribosylamino)pyrimidin-4(3H)-one + H2O <=> 5-Amino-6-(5'-phosphoribosylamino)uracil + Ammonia (R03459, EC 3.5.4.26). Catalysed by diaminohydroxyphosphoribosylaminopyrimidine deaminase / 5-amino-6-(5-phosphoribosylamino)uracil reductase: ribD (EGM87_15365).
* 5-Amino-6-(5'-phosphoribosylamino)uracil <=> 5-Amino-6-(5'-phospho-D-ribitylamino)uracil. 5-Amino-6-(5'-phospho-D-ribitylamino)uracil + NADP+ <=> 5-Amino-6-(5'-phosphoribosylamino)uracil + NADPH + H+ (R03458, EC 1.1.1.193). Catalysed by diaminohydroxyphosphoribosylaminopyrimidine deaminase / 5-amino-6-(5-phosphoribosylamino)uracil reductase: ribD.
* D-Ribulose 5-phosphate <=> L-3,4-Dihydroxybutan-2-one 4-phosphate. D-Ribulose 5-phosphate <=> L-3,4-Dihydroxybutan-2-one 4-phosphate + Formate (R07281, EC 4.1.99.12). Catalysed by 3,4-dihydroxy 2-butanone 4-phosphate synthase / GTP cyclohydrolase II: ribB.
* 5-Amino-6-(1-D-ribitylamino)uracil + L-3,4-Dihydroxybutan-2-one 4-phosphate <=> 6,7-Dimethyl-8-(D-ribityl)lumazine. 5-Amino-6-(1-D-ribitylamino)uracil + L-3,4-Dihydroxybutan-2-one 4-phosphate <=> 6,7-Dimethyl-8-(D-ribityl)lumazine + 2 H2O + Orthophosphate (R04457, EC 2.5.1.78). Catalysed by 6,7-dimethyl-8-ribityllumazine synthase: ribH (EGM87_15380).
* 4-Hydroxybenzoate + all-trans-Polyprenyl diphosphate <=> 4-Hydroxy-3-polyprenylbenzoate. all-trans-Polyprenyl diphosphate + 4-Hydroxybenzoate <=> 4-Hydroxy-3-polyprenylbenzoate + Diphosphate (R05000, EC 2.5.1.39). Catalysed by 4-hydroxybenzoate polyprenyltransferase: ubiA (EGM87_13500).
* 2-Polyprenyl-6-hydroxyphenol <=> 2-Polyprenyl-6-methoxyphenol. 2-Polyprenyl-6-hydroxyphenol + S-Adenosyl-L-methionine <=> 2-Polyprenyl-6-methoxyphenol + S-Adenosyl-L-homocysteine (R08769, EC 2.1.1.222). Catalysed by 2-polyprenyl-6-hydroxyphenyl methylase / 3-demethylubiquinone-9 3-methyltransferase: ubiG (EGM87_10210).
* 3-Demethylubiquinol <=> Ubiquinol. S-Adenosyl-L-methionine + 3-Demethylubiquinol <=> S-Adenosyl-L-homocysteine + Ubiquinol (R12657, EC 2.1.1.64). Catalysed by 2-polyprenyl-6-hydroxyphenyl methylase / 3-demethylubiquinone-9 3-methyltransferase: ubiG.
* 5-Carboxy-2-pentenoyl-CoA <=> (3S)-3-Hydroxyadipyl-CoA. 5-Carboxy-2-pentenoyl-CoA + H2O <=> (3S)-3-Hydroxyadipyl-CoA (R06942, EC 4.2.1.17). Catalysed by 3-hydroxyacyl-CoA dehydrogenase / enoyl-CoA hydratase / 3-hydroxybutyryl-CoA epimerase: EGM87_05435, EGM87_07580.
* (3S)-3-Hydroxyadipyl-CoA <=> 3-Oxoadipyl-CoA. (3S)-3-Hydroxyadipyl-CoA + NAD+ <=> 3-Oxoadipyl-CoA + NADH + H+ (R06941, EC 1.1.1.35). Catalysed by 3-hydroxyacyl-CoA dehydrogenase / enoyl-CoA hydratase / 3-hydroxybutyryl-CoA epimerase: EGM87_05435, EGM87_07580.
* Coproporphyrin III <=> Fe-coproporphyrin III. Fe-coproporphyrin III + 2 H+ <=> Coproporphyrin III + Fe2+ (R11329, EC 4.99.1.9). Catalysed by protoporphyrin/coproporphyrin ferrochelatase: hemH.
* L-Leucine <=> 4-Methyl-2-oxopentanoate. L-Leucine + 2-Oxoglutarate <=> 4-Methyl-2-oxopentanoate + L-Glutamate (R01090, EC 2.6.1.42). Catalysed by branched-chain amino acid aminotransferase: EGM87_13180.
* 3-Methylbutanoyl-CoA <=> 3-Methylcrotonyl-CoA. 3-Methylbutanoyl-CoA + FAD <=> 3-Methylcrotonyl-CoA + FADH2 (R04095, EC 1.3.8.7). Catalysed by acyl-CoA dehydrogenase: EGM87_23030.
* 3-Methylcrotonyl-CoA <=> 3-Methylglutaconyl-CoA. ATP + 3-Methylcrotonyl-CoA + HCO3- <=> ADP + Orthophosphate + 3-Methylglutaconyl-CoA (R04138, EC 6.4.1.4). Catalysed by 3-methylcrotonyl-CoA carboxylase beta subunit: EGM87_01600.
* L-Galactose <=> L-Galactono-1,4-lactone. L-Galactose + NAD+ <=> L-Galactono-1,4-lactone + NADH + H+ (R07675, EC 1.1.1.122). Catalysed by D-threo-aldose 1-dehydrogenase: EGM87_14160.
* D-Glyceraldehyde 3-phosphate + Pyruvate <=> 1-Deoxy-D-xylulose 5-phosphate. Pyruvate + D-Glyceraldehyde 3-phosphate <=> 1-Deoxy-D-xylulose 5-phosphate + CO2 (R05636, EC 2.2.1.7). Catalysed by 1-deoxy-D-xylulose-5-phosphate synthase: dxs (EGM87_07815).
* 2-C-Methyl-D-erythritol 2,4-cyclodiphosphate <=> 1-Hydroxy-2-methyl-2-butenyl 4-diphosphate. 2-C-Methyl-D-erythritol 2,4-cyclodiphosphate + 2 Reduced ferredoxin <=> 1-Hydroxy-2-methyl-2-butenyl 4-diphosphate + H2O + 2 Oxidized ferredoxin (R08689, EC 1.17.7.1). Catalysed by (E)-4-hydroxy-3-methylbut-2-enyl-diphosphate synthase: ispG (EGM87_14375).
* 2-C-Methyl-D-erythritol 2,4-cyclodiphosphate <=> 1-Hydroxy-2-methyl-2-butenyl 4-diphosphate. 1-Hydroxy-2-methyl-2-butenyl 4-diphosphate + H2O + Oxidized flavodoxin <=> 2-C-Methyl-D-erythritol 2,4-cyclodiphosphate + Reduced flavodoxin (R10859, EC 1.17.7.3). Catalysed by (E)-4-hydroxy-3-methylbut-2-enyl-diphosphate synthase: ispG.
* 1-Hydroxy-2-methyl-2-butenyl 4-diphosphate <=> Isopentenyl diphosphate. 1-Hydroxy-2-methyl-2-butenyl 4-diphosphate + 2 Reduced ferredoxin + 2 H+ <=> Isopentenyl diphosphate + 2 Oxidized ferredoxin + H2O (R05884, EC 1.17.7.4). Catalysed by 4-hydroxy-3-methylbut-2-en-1-yl diphosphate reductase: ispH (EGM87_10895).
* Glycine <=> 5-Aminolevulinate. Succinyl-CoA + Glycine <=> 5-Aminolevulinate + CoA + CO2 (R00830, EC 2.3.1.37). Catalysed by 5-aminolevulinate synthase: hemA (EGM87_06155).
* N-Acetyl-L-glutamate <=> N-Acetyl-L-glutamate 5-phosphate. ATP + N-Acetyl-L-glutamate <=> ADP + N-Acetyl-L-glutamate 5-phosphate (R02649, EC 2.7.2.8). Catalysed by acetylglutamate kinase: argB (EGM87_16940).
* N-Acetyl-L-glutamate 5-phosphate <=> N-Acetyl-L-glutamate 5-semialdehyde. N-Acetyl-L-glutamate 5-semialdehyde + Orthophosphate + NADP+ <=> N-Acetyl-L-glutamate 5-phosphate + NADPH + H+ (R03443, EC 1.2.1.38). Catalysed by N-acetyl-gamma-glutamyl-phosphate reductase: argC (EGM87_08535).
* Indoleglycerol phosphate <=> Indole. Indoleglycerol phosphate <=> Indole + D-Glyceraldehyde 3-phosphate (R02340, EC 4.2.1.20). Catalysed by tryptophan synthase alpha chain: trpA.
* Acetate <=> Acetyl-CoA. ATP + Acetate + CoA <=> AMP + Diphosphate + Acetyl-CoA (R00235, EC 6.2.1.1). Catalysed by acetyl-CoA synthetase: acs (EGM87_13165), acs (EGM87_22445), acs (EGM87_23050), acs (EGM87_24185).
* L-Gulonate <=> L-Gulono-1,4-lactone. L-Gulono-1,4-lactone + H2O <=> L-Gulonate (R02933, EC 3.1.1.17). Catalysed by gluconolactonase: EGM87_04065, EGM87_05055, EGM87_18925, EGM87_20630, EGM87_21110.
* 5,10-Methylenetetrahydrofolate <=> 5-Methyltetrahydrofolate. 5-Methyltetrahydrofolate + NAD+ <=> 5,10-Methylenetetrahydrofolate + NADH + H+ (R07168, EC 1.5.1.54). Catalysed by methylenetetrahydrofolate reductase (NADH): metF (EGM87_11355).
* O-Phospho-4-hydroxy-L-threonine <=> 2-Amino-3-oxo-4-phosphonooxybutyrate. O-Phospho-4-hydroxy-L-threonine + NAD+ <=> 2-Amino-3-oxo-4-phosphonooxybutyrate + NADH + H+ (R05681, EC 1.1.1.262). Catalysed by 4-hydroxythreonine-4-phosphate dehydrogenase: pdxA (EGM87_00935).
* 2-Amino-3-oxo-4-phosphonooxybutyrate <=> 3-Amino-2-oxopropyl phosphate. 2-Amino-3-oxo-4-phosphonooxybutyrate <=> 3-Amino-2-oxopropyl phosphate + CO2 (R07406, EC 1.1.1.262). Catalysed by 4-hydroxythreonine-4-phosphate dehydrogenase: pdxA.
* Pyridoxine phosphate <=> Pyridoxal phosphate. Pyridoxine phosphate + Oxygen <=> Hydrogen peroxide + Pyridoxal phosphate (R00278, EC 1.4.3.5). Catalysed by pyridoxamine 5'-phosphate oxidase: pdxH (EGM87_15620).
* 2-Dehydro-3-deoxy-6-phospho-D-galactonate <=> D-Glyceraldehyde 3-phosphate. 2-Dehydro-3-deoxy-6-phospho-D-galactonate <=> Pyruvate + D-Glyceraldehyde 3-phosphate (R01064, EC 4.1.2.21). Catalysed by 2-dehydro-3-deoxyphosphogalactonate aldolase: EGM87_18645.
* 2-trans,6-trans-Farnesal <=> Farnesoic acid. 2-trans,6-trans-Farnesal + NAD+ + H2O <=> Farnesoic acid + NADH + H+ (R08146, EC 1.2.1.3). Catalysed by aldehyde dehydrogenase (NAD+): EGM87_05035, EGM87_07215, EGM87_20095.
* Carbamoyl phosphate <=> N-Carbamoyl-L-aspartate. Carbamoyl phosphate + L-Aspartate <=> Orthophosphate + N-Carbamoyl-L-aspartate (R01397, EC 2.1.3.2). Catalysed by aspartate carbamoyltransferase catalytic subunit: EGM87_00525.
* N-Carbamoyl-L-aspartate <=> (S)-Dihydroorotate. (S)-Dihydroorotate + H2O <=> N-Carbamoyl-L-aspartate (R01993, EC 3.5.2.3). Catalysed by dihydroorotase: EGM87_00520.
* Orotate + 5-Phospho-alpha-D-ribose 1-diphosphate <=> Orotidine 5'-phosphate. Orotidine 5'-phosphate + Diphosphate <=> Orotate + 5-Phospho-alpha-D-ribose 1-diphosphate (R01870, EC 2.4.2.10). Catalysed by orotate phosphoribosyltransferase: pyrE (EGM87_16855).
* Orotidine 5'-phosphate <=> UMP. Orotidine 5'-phosphate <=> UMP + CO2 (R00965, EC 4.1.1.23). Catalysed by orotidine-5'-phosphate decarboxylase: pyrF (EGM87_08425).
* 7,8-Diaminononanoate <=> Dethiobiotin. ATP + 7,8-Diaminononanoate + CO2 <=> ADP + Orthophosphate + Dethiobiotin (R03182, EC 6.3.3.3). Catalysed by dethiobiotin synthetase: bioD (EGM87_15480).
* Dethiobiotin <=> Biotin. Dethiobiotin + Sulfur donor + 2 S-Adenosyl-L-methionine + 2 e- + 2 H+ <=> Biotin + 2 L-Methionine + 2 5'-Deoxyadenosine (R01078, EC 2.8.1.6). Catalysed by biotin synthase: bioB (EGM87_06065).
* L-Serine <=> O-Acetyl-L-serine. L-Serine + Acetyl-CoA <=> O-Acetyl-L-serine + CoA (R00586, EC 2.3.1.30). Catalysed by serine O-acetyltransferase: EGM87_07750.
* (2R)-3-Sulfolactate <=> 3-Sulfopyruvate. (2R)-3-Sulfolactate + NAD+ <=> 3-Sulfopyruvate + NADH + H+ (R07136, EC 1.1.1.37). Catalysed by malate dehydrogenase: mdh.
* O-Phospho-L-homoserine <=> L-Threonine. O-Phospho-L-homoserine + H2O <=> L-Threonine + Orthophosphate (R01466, EC 4.2.3.1). Catalysed by threonine synthase: thrC (EGM87_16900).
* D-Galacturonate <=> D-Tagaturonate (R01983, EC 5.3.1.12). Catalysed by glucuronate isomerase: uxaC.
* N-Succinyl-L-glutamate 5-semialdehyde <=> N-Succinyl-L-glutamate. N-Succinyl-L-glutamate 5-semialdehyde + NAD+ + H2O <=> N-Succinyl-L-glutamate + NADH + H+ (R05049, EC 1.2.1.71). Catalysed by succinylglutamic semialdehyde dehydrogenase: astD (EGM87_02255).
* GTP <=> (8S)-3',8-Cyclo-7,8-dihydroguanosine 5'-triphosphate. GTP + S-Adenosyl-L-methionine + Reduced acceptor <=> (8S)-3',8-Cyclo-7,8-dihydroguanosine 5'-triphosphate + 5'-Deoxyadenosine + L-Methionine + Acceptor (R09394, EC 4.1.99.22). Catalysed by GTP 3',8-cyclase: moaA (EGM87_03635).
* (8S)-3',8-Cyclo-7,8-dihydroguanosine 5'-triphosphate <=> Precursor Z. (8S)-3',8-Cyclo-7,8-dihydroguanosine 5'-triphosphate + H2O <=> Precursor Z + Diphosphate (R11372, EC 4.6.1.17). Catalysed by cyclic pyranopterin monophosphate synthase: moaC (EGM87_01705).
* Molybdopterin <=> Adenylated molybdopterin. ATP + Molybdopterin <=> Diphosphate + Adenylated molybdopterin (R09726, EC 2.7.7.75). Catalysed by molybdopterin adenylyltransferase: moaB (EGM87_06245).
* 3-Aminopropanal <=> beta-Alanine. 3-Aminopropanal + NAD+ + H2O <=> beta-Alanine + NADH + H+ (R00904, EC 1.2.1.3). Catalysed by aldehyde dehydrogenase (NAD+): EGM87_05035, EGM87_07215, EGM87_20095.
* 8-Amino-7-(carboxyamino)nonanoate <=> Dethiobiotin. 8-Amino-7-(carboxyamino)nonanoate + ATP <=> Dethiobiotin + ADP + Orthophosphate (R12934, EC 6.3.3.3). Catalysed by dethiobiotin synthetase: bioD.
* L-Histidine <=> Hercynine. L-Histidine + 3 S-Adenosyl-L-methionine + H+ <=> Hercynine + 3 S-Adenosyl-L-homocysteine (R01169, EC 2.1.1.44). Catalysed by L-histidine Nalpha-methyltransferase: egtD (EGM87_11450).
* N4-Acetylaminobutanal <=> 4-Acetamidobutanoate. N4-Acetylaminobutanal + NAD+ + H2O <=> 4-Acetamidobutanoate + NADH + H+ (R05050, EC 1.2.1.3). Catalysed by aldehyde dehydrogenase (NAD+): EGM87_05035, EGM87_07215, EGM87_20095.
* L-Glutamate <=> L-Glutamyl 5-phosphate. ATP + L-Glutamate <=> ADP + L-Glutamyl 5-phosphate (R00239, EC 2.7.2.11). Catalysed by glutamate 5-kinase: proB (EGM87_00445).
* Sulfate <=> Adenylyl sulfate. ATP + Sulfate <=> Diphosphate + Adenylyl sulfate (R00529, EC 2.7.7.4). Catalysed by bifunctional enzyme CysN/CysC: cysN (EGM87_18585); sulfate adenylyltransferase subunit 2: cysD (EGM87_18590).
* Adenylyl sulfate <=> 3'-Phosphoadenylyl sulfate. ATP + Adenylyl sulfate <=> ADP + 3'-Phosphoadenylyl sulfate (R00509, EC 2.7.1.25). Catalysed by bifunctional enzyme CysN/CysC: cysN.
* 1-Acyl-sn-glycerol 3-phosphate <=> Phosphatidate. Phosphatidate + CoA <=> 1-Acyl-sn-glycerol 3-phosphate + Acyl-CoA (R02241, EC 2.3.1.51). Catalysed by 1-acyl-sn-glycerol-3-phosphate acyltransferase: EGM87_15055.
* 2,5-Dioxopentanoate <=> 2-Oxoglutarate. 2,5-Dioxopentanoate + NADP+ + H2O <=> 2-Oxoglutarate + NADPH + H+ (R00264, EC 1.2.1.3). Catalysed by aldehyde dehydrogenase (NAD+): EGM87_05035, EGM87_07215, EGM87_20095.
* 4-Amino-5-hydroxymethyl-2-methylpyrimidine <=> 4-Amino-2-methyl-5-(phosphooxymethyl)pyrimidine. ATP + 4-Amino-5-hydroxymethyl-2-methylpyrimidine <=> ADP + 4-Amino-2-methyl-5-(phosphooxymethyl)pyrimidine (R03471, EC 2.7.1.49). Catalysed by hydroxymethylpyrimidine/phosphomethylpyrimidine kinase: thiD.
* delta-Carotene <=> alpha-Carotene (R06962, EC 5.5.1.19). Catalysed by lycopene beta-cyclase: crtY.
* Phenylpyruvate <=> L-Phenylalanine. L-Phenylalanine + 2-Oxoglutarate <=> Phenylpyruvate + L-Glutamate (R00694, EC 2.6.1.1). Catalysed by aspartate aminotransferase: EGM87_18125.
* Succinate semialdehyde <=> Succinate. Succinate semialdehyde + NAD+ + H2O <=> Succinate + NADH + H+ (R00713, EC 1.2.1.16). Catalysed by succinate-semialdehyde dehydrogenase / glutarate-semialdehyde dehydrogenase: EGM87_18890, EGM87_20665.
* Succinate semialdehyde <=> Succinate. Succinate semialdehyde + NADP+ + H2O <=> Succinate + NADPH + H+ (R00714, EC 1.2.1.16, 1.2.1.79). Catalysed by succinate-semialdehyde dehydrogenase / glutarate-semialdehyde dehydrogenase: EGM87_18890, EGM87_20665.
* gamma-L-Glutamyl-L-cysteine <=> Glutathione. ATP + gamma-L-Glutamyl-L-cysteine + Glycine <=> ADP + Orthophosphate + Glutathione (R00497, EC 6.3.2.3). Catalysed by glutathione synthase: gshB (EGM87_11035).
* UDP-N-acetyl-alpha-D-glucosamine <=> UDP-N-acetyl-D-mannosamine (R00420, EC 5.1.3.14). Catalysed by UDP-N-acetylglucosamine 2-epimerase (non-hydrolysing): wecB (EGM87_03390).
* Hexadecanoic acid <=> Palmitoyl-CoA. ATP + Hexadecanoic acid + CoA <=> AMP + Palmitoyl-CoA + Diphosphate (R01280, EC 6.2.1.3). Catalysed by long-chain-fatty-acid---CoA ligase: EGM87_04090, EGM87_08575, EGM87_14290, EGM87_19955.
* Ubiquinone + NADH + H+ => Ubiquinol + NAD+. Ubiquinone + NADH + H+ + 4 H+ <=> Ubiquinol + NAD+ + 4 H+ (R11945, EC 7.1.1.2). Catalysed by NADH-quinone oxidoreductase subunit E: nuoE (EGM87_08180); NADH-quinone oxidoreductase subunit F: nuoF (EGM87_08175); NADH-quinone oxidoreductase subunit G: nuoG (EGM87_08170); NADH-quinone oxidoreductase subunit H: nuoH (EGM87_08165); NADH-quinone oxidoreductase subunit I: nuoI (EGM87_08160); NADH-quinone oxidoreductase subunit K: nuoK (EGM87_08150); NADH-quinone oxidoreductase subunit L: nuoL (EGM87_08145); NADH-quinone oxidoreductase subunit N: nuoN (EGM87_08135).
* D-Ribose 5-phosphate <=> 5-Phospho-alpha-D-ribose 1-diphosphate. ATP + D-Ribose 5-phosphate <=> AMP + 5-Phospho-alpha-D-ribose 1-diphosphate (R01049, EC 2.7.6.1). Catalysed by ribose-phosphate pyrophosphokinase: EGM87_15220.
* 2-Oxoadipate <=> Glutaryl-CoA. 2-Oxoadipate + CoA + NAD+ <=> Glutaryl-CoA + CO2 + NADH + H+ (R01933, EC 1.2.1.-). Catalysed by dihydrolipoyl dehydrogenase: lpdA; 2-oxoglutarate dehydrogenase E2 component (dihydrolipoamide succinyltransferase): odhB.
* Malonyl-[acyl-carrier protein] + Hexadecanoyl-[acp] <=> 3-Oxostearoyl-[acp]. Hexadecanoyl-[acp] + Malonyl-[acyl-carrier protein] <=> 3-Oxostearoyl-[acp] + Acyl-carrier protein + CO2 (R07762, EC 2.3.1.179). Catalysed by 3-oxoacyl-[acyl-carrier-protein] synthase II: fabF.
* 3-Oxostearoyl-[acp] <=> (3R)-3-Hydroxyoctadecanoyl-[acyl-carrier protein]. 3-Oxostearoyl-[acp] + NADPH + H+ <=> (3R)-3-Hydroxyoctadecanoyl-[acyl-carrier protein] + NADP+ (R07763, EC 1.1.1.100). Catalysed by 3-oxoacyl-[acyl-carrier protein] reductase: fabG, EGM87_04105, EGM87_05295, EGM87_05450, EGM87_18675, EGM87_20275.
* (3R)-3-Hydroxyoctadecanoyl-[acyl-carrier protein] <=> (2E)-Octadecenoyl-[acp]. (3R)-3-Hydroxyoctadecanoyl-[acyl-carrier protein] <=> (2E)-Octadecenoyl-[acp] + H2O (R07764, EC 2.3.1.-, 4.2.1.-). Catalysed by 3-hydroxyacyl-[acyl-carrier-protein] dehydratase: fabZ.
* (2E)-Octadecenoyl-[acp] <=> Octadecanoyl-[acyl-carrier protein]. (2E)-Octadecenoyl-[acp] + NADH + H+ <=> Octadecanoyl-[acyl-carrier protein] + NAD+ (R07765, EC 1.3.1.9). Catalysed by enoyl-[acyl-carrier protein] reductase I: fabI; enoyl-[acyl-carrier protein] reductase II: EGM87_10195.
* Retinol <=> Retinal. Retinol + NAD+ <=> Retinal + NADH + H+ (R02124, EC 1.1.1.1). Catalysed by S-(hydroxymethyl)glutathione dehydrogenase / alcohol dehydrogenase: EGM87_19850; alcohol dehydrogenase, propanol-preferring: EGM87_02590, adhP (EGM87_23670), adhP (EGM87_24180).
* CoA <=> Acyl-carrier protein. CoA + Apo-[acyl-carrier protein] <=> Adenosine 3',5'-bisphosphate + Acyl-carrier protein (R01625, EC 2.7.8.7). Catalysed by holo-[acyl-carrier protein] synthase: acpS (EGM87_16845).
* Pantetheine 4'-phosphate <=> Dephospho-CoA. Dephospho-CoA + H2O <=> Pantetheine 4'-phosphate + AMP (R03036, EC 3.6.1.9). Catalysed by nucleoside triphosphate diphosphatase: mazG (EGM87_05875).
* (S)-3-Hydroxybutanoyl-CoA <=> (R)-3-Hydroxybutanoyl-CoA (R03276, EC 5.1.2.3). Catalysed by 3-hydroxyacyl-CoA dehydrogenase / enoyl-CoA hydratase / 3-hydroxybutyryl-CoA epimerase: EGM87_05435, EGM87_07580.
* Poly-beta-hydroxybutyrate <=> (R)-3-((R)-3-Hydroxybutanoyloxy)butanoate. Poly-beta-hydroxybutyrate + H2O <=> Poly[(R)-3-hydroxybutanoate]x + (R)-3-((R)-3-Hydroxybutanoyloxy)butanoate (R05118, EC 3.1.1.75). Catalysed by poly(3-hydroxybutyrate) depolymerase: phaZ (EGM87_16505).
* 2,5-Dichloro-4-oxohex-2-enedioate <=> 2,5-Dichloro-carboxymethylenebut-2-en-4-olide. 2,5-Dichloro-carboxymethylenebut-2-en-4-olide + H2O <=> 2,5-Dichloro-4-oxohex-2-enedioate (R06835, EC 3.1.1.45). Catalysed by carboxymethylenebutenolidase: EGM87_14805.
* L-Glutamate <=> L-Glutamine. L-Glutamine + H2O <=> L-Glutamate + Ammonia (R00256, EC 3.5.1.2, 6.3.5.5). Catalysed by glutaminase: EGM87_04305; carbamoyl-phosphate synthase large subunit: carB, EGM87_13670; carbamoyl-phosphate synthase small subunit: carA; phosphoribosylformylglycinamidine synthase subunit PurQ / glutaminase: purQ.
* L-Glutamate <=> D-Glutamate (R00260, EC 5.1.1.3). Catalysed by glutamate racemase: murI (EGM87_06150).
* 2-Oxoglutarate <=> L-Glutamate. 2 L-Glutamate + NADP+ <=> L-Glutamine + 2-Oxoglutarate + NADPH + H+ (R00114, EC 1.4.1.13). Catalysed by glutamate synthase (NADPH) large chain: gltB; glutamate synthase (NADPH) small chain: EGM87_15790.
* L-Glutamate <=> (S)-1-Pyrroline-5-carboxylate. (S)-1-Pyrroline-5-carboxylate + NAD+ + 2 H2O <=> L-Glutamate + NADH + H+ (R00707, EC 1.2.1.88). Catalysed by RHH-type transcriptional regulator, proline utilization regulon repressor / proline dehydrogenase / delta 1-pyrroline-5-carboxylate dehydrogenase: putA.
* 2-Oxoglutarate <=> L-Glutamate. L-Glutamate + NAD+ + H2O <=> 2-Oxoglutarate + Ammonia + NADH + H+ (R00243, EC 1.4.1.2). Catalysed by glutamate dehydrogenase: EGM87_10615.
* Glyoxylate <=> Glycolate. Glycolate + NADP+ <=> Glyoxylate + NADPH + H+ (R00465, EC 1.1.1.79). Catalysed by glyoxylate/hydroxypyruvate reductase: EGM87_11560.
* (4R)-4-Hydroxy-2-oxoglutarate <=> L-erythro-4-Hydroxyglutamate. L-erythro-4-Hydroxyglutamate + 2-Oxoglutarate <=> (4R)-4-Hydroxy-2-oxoglutarate + L-Glutamate (R05052, EC 2.6.1.1). Catalysed by aspartate aminotransferase: EGM87_18125.
* L-erythro-4-Hydroxyglutamate <=> L-1-Pyrroline-3-hydroxy-5-carboxylate. L-1-Pyrroline-3-hydroxy-5-carboxylate + NAD+ + 2 H2O <=> L-erythro-4-Hydroxyglutamate + NADH + H+ (R04444, EC 1.2.1.88). Catalysed by RHH-type transcriptional regulator, proline utilization regulon repressor / proline dehydrogenase / delta 1-pyrroline-5-carboxylate dehydrogenase: putA.
* L-erythro-4-Hydroxyglutamate <=> L-1-Pyrroline-3-hydroxy-5-carboxylate. L-1-Pyrroline-3-hydroxy-5-carboxylate + NADP+ + 2 H2O <=> L-erythro-4-Hydroxyglutamate + NADPH + H+ (R04445, EC 1.2.1.88). Catalysed by RHH-type transcriptional regulator, proline utilization regulon repressor / proline dehydrogenase / delta 1-pyrroline-5-carboxylate dehydrogenase: putA.
* L-erythro-4-Hydroxyglutamate <=> L-4-Hydroxyglutamate semialdehyde. L-erythro-4-Hydroxyglutamate + NADH + H+ <=> L-4-Hydroxyglutamate semialdehyde + NAD+ + H2O (R05051, EC 1.2.1.88). Catalysed by RHH-type transcriptional regulator, proline utilization regulon repressor / proline dehydrogenase / delta 1-pyrroline-5-carboxylate dehydrogenase: putA.
* (4R)-4-Hydroxy-2-oxoglutarate <=> L-erythro-4-Hydroxyglutamate. D-Aspartate + (4R)-4-Hydroxy-2-oxoglutarate <=> Oxaloacetate + L-erythro-4-Hydroxyglutamate (R05053, EC 2.6.1.21). Catalysed by D-alanine transaminase: EGM87_15755.
* L-Aspartate <=> D-Aspartate (R00491, EC 5.1.1.13). Catalysed by aspartate racemase: EGM87_00890.
* Acetate <=> Acetyl adenylate. ATP + Acetate <=> Diphosphate + Acetyl adenylate (R00316, EC 6.2.1.1). Catalysed by acetyl-CoA synthetase: acs.
* Acetyl adenylate <=> Acetyl-CoA. Acetyl adenylate + CoA <=> AMP + Acetyl-CoA (R00236, EC 6.2.1.1). Catalysed by acetyl-CoA synthetase: acs.
* Acetaldehyde <=> Acetate. Acetaldehyde + NAD+ + H2O <=> Acetate + NADH + H+ (R00710, EC 1.2.1.3). Catalysed by aldehyde dehydrogenase (NAD+): EGM87_05035, EGM87_07215, EGM87_20095.
* Acetaldehyde <=> Acetate. Acetaldehyde + NADP+ + H2O <=> Acetate + NADPH + H+ (R00711, EC 1.2.1.-). Catalysed by aldehyde dehydrogenase: EGM87_23180, EGM87_23665, EGM87_24175.
* Pyruvate <=> Acetyl-CoA. Pyruvate + CoA + NAD+ <=> Acetyl-CoA + CO2 + NADH + H+ (R00209, EC 1.2.1.104). Catalysed by pyruvate dehydrogenase E1 component subunit alpha: pdhA (EGM87_03805); pyruvate dehydrogenase E1 component subunit beta: EGM87_03810; pyruvate dehydrogenase E1 component: EGM87_10255; dihydrolipoyl dehydrogenase: lpdA; pyruvate dehydrogenase E2 component (dihydrolipoyllysine-residue acetyltransferase): EGM87_07505, EGM87_10250.
* Pyruvate <=> (R)-Lactate. (R)-Lactate + NAD+ <=> Pyruvate + NADH + H+ (R00704, EC 1.1.1.28). Catalysed by D-lactate dehydrogenase (quinone): dld (EGM87_10345).
* Pyruvate <=> L-Cysteine. L-Cysteine + H2O <=> Hydrogen sulfide + Pyruvate + Ammonia (R00782, EC 4.4.1.13). Catalysed by cysteine-S-conjugate beta-lyase: metC.
* L-Cystine <=> Thiocysteine. L-Cystine + H2O <=> Pyruvate + Ammonia + Thiocysteine (R02408, EC 4.4.1.13). Catalysed by cysteine-S-conjugate beta-lyase: metC.
* L-Cysteate <=> 3-Sulfopyruvate. L-Cysteate + 2-Oxoglutarate <=> 3-Sulfopyruvate + L-Glutamate (R02433, EC 2.6.1.1). Catalysed by aspartate aminotransferase: EGM87_18125.
* Pyruvate <=> D-Alanine. D-Alanine + 2-Oxoglutarate <=> Pyruvate + D-Glutamate (R01148, EC 2.6.1.21). Catalysed by D-alanine transaminase: EGM87_15755.
* Pyruvate <=> D-Alanine. D-Amino acid + Pyruvate <=> 2-Oxo acid + D-Alanine (R01344, EC 2.6.1.21). Catalysed by D-alanine transaminase: EGM87_15755.
* 3-Sulfinylpyruvate <=> 3-Sulfino-L-alanine. 3-Sulfino-L-alanine + 2-Oxoglutarate <=> 3-Sulfinylpyruvate + L-Glutamate (R02619, EC 2.6.1.1). Catalysed by aspartate aminotransferase: EGM87_18125.
* Pyruvate <=> (R)-Lactate. (R)-Lactate + Quinone <=> Pyruvate + Hydroquinone (R11591, EC 1.1.5.12). Catalysed by D-lactate dehydrogenase (quinone): dld.
* Mercaptopyruvate <=> L-Cysteine. L-Cysteine + 2-Oxoglutarate <=> Mercaptopyruvate + Glutamate (R00896, EC 2.6.1.1). Catalysed by aspartate aminotransferase: EGM87_18125.
* Phosphoenolpyruvate <=> Pyruvate. Nucleoside triphosphate + Pyruvate <=> NDP + Phosphoenolpyruvate (R02320, EC 2.7.1.40). Catalysed by pyruvate kinase: pyk.
* Phosphoenolpyruvate <=> Enolpyruvoyl-2-diphospho-5'-guanosine. Phosphoenolpyruvate + GTP <=> Enolpyruvoyl-2-diphospho-5'-guanosine + Diphosphate (R12646, EC 2.7.7.105). Catalysed by 2-phospho-L-lactate/phosphoenolpyruvate guanylyltransferase: cofC.
* Enolpyruvoyl-2-diphospho-5'-guanosine <=> Dehydro coenzyme F420-0. Enolpyruvoyl-2-diphospho-5'-guanosine + 7,8-Didemethyl-8-hydroxy-5-deazariboflavin <=> GMP + Dehydro coenzyme F420-0 (R12648, EC 2.7.8.28). Catalysed by LPPG:FO 2-phospho-L-lactate transferase: cofD.
* Oxaloacetate <=> L-Aspartate. L-Aspartate + H2O + Oxygen <=> Oxaloacetate + Ammonia + Hydrogen peroxide (R00357, EC 1.4.3.16). Catalysed by L-aspartate oxidase: nadB.
* Glyoxylate <=> Glycolate. Glycolate + NAD+ <=> Glyoxylate + NADH + H+ (R00717, EC 1.1.1.26). Catalysed by glyoxylate reductase: EGM87_08015.
* 2-Oxoglutarate <=> Succinyl-CoA. 2-Oxoglutarate + CoA + NAD+ <=> Succinyl-CoA + CO2 + NADH + H+ (R08549, EC 1.2.1.105). Catalysed by dihydrolipoyl dehydrogenase: lpdA; 2-oxoglutarate dehydrogenase E2 component (dihydrolipoamide succinyltransferase): odhB.
* D-Glutamate <=> D-Glutamine. D-Glutamine + H2O <=> D-Glutamate + Ammonia (R01579, EC 3.5.1.2). Catalysed by glutaminase: EGM87_04305; phosphoribosylformylglycinamidine synthase subunit PurQ / glutaminase: purQ.
* 2-Methylpropanoyl-CoA <=> 2-Methylprop-2-enoyl-CoA. 2-Methylpropanoyl-CoA + Acceptor <=> 2-Methylprop-2-enoyl-CoA + Reduced acceptor (R02661, EC 1.3.8.7). Catalysed by acyl-CoA dehydrogenase: EGM87_23030.
* 2-Methylprop-2-enoyl-CoA <=> (S)-3-Hydroxyisobutyryl-CoA. 2-Methylprop-2-enoyl-CoA + H2O <=> (S)-3-Hydroxyisobutyryl-CoA (R04224, EC 4.2.1.17). Catalysed by 3-hydroxyacyl-CoA dehydrogenase / enoyl-CoA hydratase / 3-hydroxybutyryl-CoA epimerase: EGM87_05435, EGM87_07580.
* (S)-3-Hydroxyisobutyrate <=> (S)-Methylmalonate semialdehyde. (S)-3-Hydroxyisobutyrate + NAD+ <=> (S)-Methylmalonate semialdehyde + NADH + H+ (R05066, EC 1.1.1.31). Catalysed by 3-hydroxyisobutyrate dehydrogenase: mmsB (EGM87_07545).
* (S)-Methylmalonate semialdehyde <=> Methylmalonate. (S)-Methylmalonate semialdehyde + NAD+ + H2O <=> Methylmalonate + NADH + H+ (R03869, EC 1.2.1.3). Catalysed by aldehyde dehydrogenase (NAD+): EGM87_05035, EGM87_07215, EGM87_20095.
* Phenylpyruvate <=> 2-Hydroxyphenylacetate. Phenylpyruvate + Oxygen <=> 2-Hydroxyphenylacetate + CO2 (R01372, EC 1.13.11.27). Catalysed by 4-hydroxyphenylpyruvate dioxygenase: hppD.
* D-Phenylalanine <=> Phenylpyruvate. D-Phenylalanine + 2-Oxoglutarate <=> Phenylpyruvate + D-Glutamate (R01582, EC 2.6.1.21). Catalysed by D-alanine transaminase: EGM87_15755.
* L-Phenylalanine <=> 2-Phenylacetamide. L-Phenylalanine + Oxygen <=> 2-Phenylacetamide + CO2 (R00698, EC 1.11.1.21). Catalysed by catalase-peroxidase: katG (EGM87_23150).
* L-Phenylalanine <=> L-Tyrosine. Tetrahydrobiopterin + L-Phenylalanine + Oxygen <=> Dihydrobiopterin + L-Tyrosine + H2O (R01795, EC 1.14.16.1). Catalysed by phenylalanine-4-hydroxylase: phhA (EGM87_18345).
* 4-Coumaryl alcohol <=> p-Hydroxyphenyl lignin (R04007, EC 1.11.1.21). Catalysed by catalase-peroxidase: katG.
* Coniferyl alcohol <=> Guaiacyl lignin (R02596, EC 1.11.1.21). Catalysed by catalase-peroxidase: katG.
* Sinapyl alcohol <=> Syringyl lignin (R03919, EC 1.11.1.21). Catalysed by catalase-peroxidase: katG.
* Itaconate <=> Itaconyl-CoA. ATP + Itaconate + CoA <=> ADP + Orthophosphate + Itaconyl-CoA (R02404, EC 6.2.1.5). Catalysed by succinyl-CoA synthetase alpha subunit: sucD; succinyl-CoA synthetase beta subunit: sucC.
* Itaconate <=> Itaconyl-CoA. Succinyl-CoA + Itaconate <=> Succinate + Itaconyl-CoA (R02407, EC 2.8.3.-). Catalysed by itaconate CoA-transferase: EGM87_16995.
* GTP <=> GMP. GTP + H2O <=> GMP + Diphosphate (R00426, EC 3.6.1.9). Catalysed by nucleoside triphosphate diphosphatase: mazG.
* GTP <=> Guanosine 3'-diphosphate 5'-triphosphate. ATP + GTP <=> AMP + Guanosine 3'-diphosphate 5'-triphosphate (R00429, EC 2.7.6.5). Catalysed by GTP diphosphokinase / guanosine-3',5'-bis(diphosphate) 3'-diphosphatase: EGM87_17980.
* Guanosine 3'-diphosphate 5'-triphosphate <=> Guanosine 3',5'-bis(diphosphate). Guanosine 3'-diphosphate 5'-triphosphate + H2O <=> Guanosine 3',5'-bis(diphosphate) + Orthophosphate (R03409, EC 3.6.1.11, 3.6.1.40). Catalysed by exopolyphosphatase / guanosine-5'-triphosphate,3'-diphosphate pyrophosphatase: EGM87_11420.
* Guanosine 3',5'-bis(diphosphate) <=> GDP. Guanosine 3',5'-bis(diphosphate) + H2O <=> GDP + Diphosphate (R00336, EC 3.1.7.2). Catalysed by GTP diphosphokinase / guanosine-3',5'-bis(diphosphate) 3'-diphosphatase: EGM87_17980.
* GDP <=> GTP. GTP + Pyruvate <=> GDP + Phosphoenolpyruvate (R00430, EC 2.7.1.40). Catalysed by pyruvate kinase: pyk.
* Xanthosine 5'-phosphate <=> Xanthosine. Xanthosine 5'-phosphate + H2O <=> Xanthosine + Orthophosphate (R02719, EC 3.1.3.5). Catalysed by 5'/3'-nucleotidase: surE.
* dGTP <=> dGMP. dGTP + H2O <=> dGMP + Diphosphate (R01855, EC 3.6.1.-). Catalysed by XTP/dITP diphosphohydrolase: rdgB (EGM87_09795).
* dGTP <=> Deoxyguanosine. dGTP + H2O <=> Deoxyguanosine + Triphosphate (R01856, EC 3.1.5.1). Catalysed by dGTPase: EGM87_23250.
* Deoxyguanosine <=> dGMP. dGMP + H2O <=> Deoxyguanosine + Orthophosphate (R01968, EC 3.1.3.5). Catalysed by 5'/3'-nucleotidase: surE.
* Tetrahydrofolate <=> 10-Formyltetrahydrofolate. 10-Formyltetrahydrofolate + H2O <=> Formate + Tetrahydrofolate (R00944, EC 3.5.1.10). Catalysed by formyltetrahydrofolate deformylase: purU (EGM87_03560).
* Tetrahydrofolate <=> 5,10-Methenyltetrahydrofolate. 5'-Phosphoribosylglycinamide + 5,10-Methenyltetrahydrofolate + H2O <=> 5'-Phosphoribosyl-N-formylglycinamide + Tetrahydrofolate (R04326, EC 2.1.2.2). Catalysed by phosphoribosylglycinamide formyltransferase 1: purN.
* AMP <=> Adenine. AMP + H2O <=> Adenine + D-Ribose 5-phosphate (R00182, EC 3.2.2.4). Catalysed by AMP nucleosidase: EGM87_05975.
* Adenosine <=> Adenine. Adenosine + Orthophosphate <=> Adenine + alpha-D-Ribose 1-phosphate (R01561, EC 2.4.2.1). Catalysed by purine-nucleoside/S-methyl-5'-thioadenosine phosphorylase / adenosine deaminase: pgeF.
* ATP <=> AMP. ATP + H2O <=> AMP + Diphosphate (R00087, EC 3.6.1.9). Catalysed by nucleoside triphosphate diphosphatase: mazG.
* 3',5'-Cyclic AMP <=> AMP. 3',5'-Cyclic AMP + H2O <=> AMP (R00191, EC 3.1.4.53). Catalysed by 3',5'-cyclic-AMP phosphodiesterase: EGM87_19755.
* dATP <=> dADP. dATP + Pyruvate <=> dADP + Phosphoenolpyruvate (R01138, EC 2.7.1.40). Catalysed by pyruvate kinase: pyk.
* dAMP <=> Deoxyadenosine. dAMP + H2O <=> Deoxyadenosine + Orthophosphate (R02088, EC 3.1.3.5). Catalysed by 5'/3'-nucleotidase: surE.
* L-Methionine <=> Methanethiol. L-Methionine + H2O <=> Methanethiol + Ammonia + 2-Oxobutanoate (R00654, EC 4.4.1.11). Catalysed by methionine-gamma-lyase: EGM87_14880.
* Cob(I)yrinate a,c diamide <=> Adenosyl cobyrinate a,c diamide. Cob(I)yrinate a,c diamide + ATP <=> Adenosyl cobyrinate a,c diamide + Triphosphate (R05220, EC 2.5.1.17). Catalysed by cob(I)alamin adenosyltransferase: cobO.
* Dimethylallyl diphosphate <=> tRNA containing 6-isopentenyladenosine. Dimethylallyl diphosphate + tRNA adenine <=> Diphosphate + tRNA containing 6-isopentenyladenosine (R01122, EC 2.5.1.75). Catalysed by tRNA dimethylallyltransferase: miaA (EGM87_03890).
* D-Fructose <=> D-Fructose 6-phosphate. ATP + D-Fructose <=> ADP + D-Fructose 6-phosphate (R00760, EC 2.7.1.4). Catalysed by fructokinase: EGM87_12080.
* D-Fructose 1-phosphate <=> Glycerone phosphate. D-Fructose 1-phosphate <=> Glycerone phosphate + D-Glyceraldehyde (R02568, EC 4.1.2.13). Catalysed by fructose-bisphosphate aldolase, class I: EGM87_08240.
* D-Mannose <=> D-Mannose 6-phosphate. Protein N(pi)-phospho-L-histidine + D-Mannose <=> Protein histidine + D-Mannose 6-phosphate (R02630, EC 2.7.1.191). Catalysed by mannose PTS system EIIA component: EGM87_09560.
* alpha-D-Glucose <=> beta-D-Glucose (R01602, EC 5.1.3.3). Catalysed by aldose 1-epimerase: EGM87_08415, EGM87_09805, EGM87_18625.
* beta-D-Glucose <=> beta-D-Glucose 6-phosphate. ATP + beta-D-Glucose <=> ADP + beta-D-Glucose 6-phosphate (R01600, EC 2.7.1.2). Catalysed by glucokinase: glk.
* CTP <=> CMP. CTP + H2O <=> CMP + Diphosphate (R00515, EC 3.6.1.9). Catalysed by nucleoside triphosphate diphosphatase: mazG.
* CMP <=> Cytidine. CMP + H2O <=> Cytidine + Orthophosphate (R00511, EC 3.1.3.5). Catalysed by 5'/3'-nucleotidase: surE.
* CDP <=> CMP. ATP + CMP <=> ADP + CDP (R00512, EC 2.7.4.25). Catalysed by CMP/dCMP kinase: cmk (EGM87_04330).
* dCTP <=> dUTP. dCTP + H2O <=> dUTP + Ammonia (R02325, EC 3.5.4.13). Catalysed by dCTP deaminase: dcd (EGM87_02200).

Name of this pathway: Metabolic pathways - Sphingobium sp. RSMS
KEGG pathway sprs01100
